Inositol phosphate metabolism in Escherichia coli KTE213
Subsystem of AGORA2 Escherichia coli KTE213, a genome-scale metabolic model of Escherichia coli KTE213, version 2.01. It holds 9 reactions and 9 genes.

1. 1-Phosphatidyl-1D-Myo-Inositol-3, 4-Bisphosphate 4-Phosphohydrolase, EC 3.1.3.66
   Water + 1-phosphatidyl-1D-myo-inositol 3,4-bisphosphate(5-) -> 1-phosphatidyl-1D-myo-inositol 3-phosphate(3-) + hydrogenphosphate  (cytosol)
   Genes: A171_RS03915

2. Inositol-1, 4, 5-Trisphosphate 3-Kinase
   ATP + 1D-myo-inositol 1,4,5-trisphosphate(6-) -> ADP + proton + 1D-myo-inositol 1,3,4,5-tetrakisphosphate(8-)  (cytosol)
   Genes: A171_RS21115 or WP_000570555.1

3. Myo-Inositol 1-Phosphatase, EC 3.1.3.25
   Water + 1D-myo-inositol 1-phosphate(2-) -> myo-inositol + hydrogenphosphate  (cytosol)
   Genes: A171_RS12620

4. Inositol-3, 4-Bisphosphate 4-Phosphatase, EC 3.1.3.66
   Water + 1D-myo-Inositol 3,4-bisphosphate -> 1D-myo-inositol 3-phosphate(2-) + hydrogenphosphate  (cytosol)
   Genes: A171_RS03915

5. Myo-Inositol 3-Phosphatase, EC 3.1.3.25
   Water + 1D-myo-inositol 3-phosphate(2-) -> myo-inositol + hydrogenphosphate  (cytosol)
   Genes: A171_RS12620

6. Myo-Inositol 4-Phosphatase, EC 3.1.3.25
   Water + 1D-myo-inositol 4-phosphate(2-) -> myo-inositol + hydrogenphosphate  (cytosol)
   Genes: A171_RS12620

7. myo-Inositol-hexakisphosphate 6-phosphohydrolase
   Water + myo-inositol hexakisphosphate(12-) <-> myo-inositol 1,3,4,5,6-pentakisphosphate(10-) + hydrogenphosphate  (cytosol)
   Genes: A171_RS02820 or WP_001132972.1

8. Phosphatidylinositol-3,4,5-trisphosphate 3-phosphohydrolase
   Water + 1-phosphatidyl-1D-myo-inositol 3,4,5-trisphosphate(7-) <-> phosphatidylinositol 4,5-bisphosphate + hydrogenphosphate  (cytosol)
   Genes: WP_001544640.1

9. ATP:1-phosphatidyl-1D-myo-inositol-4-phosphate 5-phosphotransferase
   ATP + 1-phosphatidyl-1D-myo-inositol 4-phosphate(3-) <-> ADP + proton + phosphatidylinositol 4,5-bisphosphate  (cytosol)
   Genes: WP_000193393.1 or WP_000818618.1

Genes: A171_RS03915, A171_RS21115, WP_000570555.1, A171_RS12620, A171_RS02820, WP_001132972.1, WP_001544640.1, WP_000193393.1, WP_000818618.1